One subsystem of RECON4_modified (SysBioChalmers/EnzymeConstrained_humanModels), a genome-scale metabolic model of an organism or community that the file does not name: 37 reactions and 24 genes.

1. (N-Acetylneuraminyl)-Galactosylglucosylceramide N-Acetylgalactosaminyltransferase, EC 2.4.1.92
   LacCer pool + UDP-N-acetyl-D-galactosamine => GA2 + UDP  (cytosol)
   Genes: B4GALNT1

2. Ganglioside Galactosyltransferase, EC 2.4.1.62
   GA2 + UDP-galactose => GA1 + UDP  (cytosol)
   Genes: B3GALT4 or B3GALT4

3. Beta-Galactoside Alpha-2, 3-Sialyltransferase, EC 2.4.99.4
   CMP-N-acetylneuraminate + GA1 => CMP + GM1b  (cytosol)
   Genes: ST3GAL1 or ST3GAL4 or ST3GAL2

4. HMR 0822, EC 2.4.99.-
   CMP-N-acetylneuraminate + GM1b => CMP + GD1c  (cytosol)
   Genes: ST8SIA5

5. HMR 0823, EC 2.4.99.-, 2.4.99.7
   CMP-N-acetylneuraminate + GM1b => CMP + GD1a  (cytosol)
   Genes: ST6GALNAC5 or ST6GALNAC4 or ST6GALNAC6 or ST6GALNAC3

6. HMR_0838, EC 3.2.1.18
   GD1a + H2O => GM1 + N-acetylneuraminate  (cytosol)
   Genes: NEU2 or NEU3 or NEU4 or NEU1 or NEU1 or NEU1

7. Beta-Galactosidase, EC 3.2.1.23
   GM1 + H2O => galactose + GM2  (cytosol)
   Genes: LCT or GLB1L or GLB1

8. Beta-N-Acetylhexosaminidase, EC 3.2.1.52
   GM2 + H2O => GM3 + N-acetylgalactosamine  (cytosol)
   Genes: HEXB or HEXDC or HEXA

9. Exo-Alpha-Sialidase, EC 3.2.1.18
   GM3 + H2O => LacCer pool + N-acetylneuraminate  (cytosol)
   Genes: NEU2 or NEU3 or NEU4 or NEU1 or NEU1 or NEU1

10. Lactosylceramide Alpha-2, 3-Sialyltransferase, EC 2.4.99.9
   CMP-N-acetylneuraminate + LacCer pool => CMP + GM3  (cytosol)
   Genes: ST3GAL5

11. (N-Acetylneuraminyl)-Galactosylglucosylceramide N-Acetylgalactosaminyltransferase, EC 2.4.1.92
   GM3 + UDP-N-acetyl-D-galactosamine => GM2 + UDP  (cytosol)
   Genes: B4GALNT1

12. Ganglioside Galactosyltransferase, EC 2.4.1.62
   GM2 + UDP-galactose => GM1 + UDP  (cytosol)
   Genes: B3GALT4 or B3GALT4

13. Beta-Galactoside Alpha-2, 3-Sialyltransferase, EC 2.4.99.4
   CMP-N-acetylneuraminate + GM1 => CMP + GD1a  (cytosol)
   Genes: ST3GAL1 or ST3GAL4 or ST3GAL2

14. HMR 0839, EC 2.4.99.-
   CMP-N-acetylneuraminate + GD1a => CMP + GT1a  (cytosol)
   Genes: ST8SIA5

15. Alpha-N-Acetylneuraminate Alpha-2, 8-Sialyltransferase, EC 2.4.99.8
   CMP-N-acetylneuraminate + GT1a => CMP + GQ1b  (cytosol)
   Genes: ST8SIA1

16. Exo-Alpha-Sialidase, EC 3.2.1.18
   GQ1b + H2O => GT1b + N-acetylneuraminate  (cytosol)
   Genes: NEU2 or NEU3 or NEU4 or NEU1 or NEU1 or NEU1

17. HMR_0845, EC 3.2.1.18
   GT1b + H2O => GD1b + N-acetylneuraminate  (cytosol)
   Genes: NEU2 or NEU3 or NEU4 or NEU1 or NEU1 or NEU1

18. Beta-Galactoside Alpha-2, 3-Sialyltransferase, EC 2.4.99.4
   CMP-N-acetylneuraminate + GD1b => CMP + GT1b  (cytosol)
   Genes: ST3GAL1 or ST3GAL4 or ST3GAL2

19. HMR 0846, EC 2.4.99.-
   CMP-N-acetylneuraminate + GT1b => CMP + GQ1b  (cytosol)
   Genes: ST8SIA5

20. HMR 0848, EC 2.4.99.-
   CMP-N-acetylneuraminate + GT1b => CMP + GQ1balpha  (cytosol)
   Genes: ST6GALNAC6

21. HMR_0840, EC 2.4.99.-
   CMP-N-acetylneuraminate + GD1a => CMP + GT1aalpha  (cytosol)
   Genes: ST6GALNAC6

22. Alpha-N-Acetylneuraminate Alpha-2, 8-Sialyltransferase, EC 2.4.99.8
   CMP-N-acetylneuraminate + GD1a => CMP + GT1b  (cytosol)
   Genes: ST8SIA1

23. Alpha-N-Acetylneuraminate Alpha-2, 8-Sialyltransferase, EC 2.4.99.8
   CMP-N-acetylneuraminate + GM1 => CMP + GD1b  (cytosol)
   Genes: ST8SIA1

24. HMR_0850, EC 3.2.1.18
   GM2 + H2O => GA2 + N-acetylneuraminate  (cytosol)
   Genes: NEU2 or NEU3 or NEU4 or NEU1 or NEU1 or NEU1

25. Beta-N-Acetylhexosaminidase, EC 3.2.1.52
   GA2 + H2O => LacCer pool + N-acetylgalactosamine  (cytosol)
   Genes: HEXB or HEXDC or HEXA

26. HMR_0928, EC 2.8.2.11
   LacCer pool + PAPS <=> lactosylceramide sulfate + PAP  (cytosol)
   Genes: GAL3ST1

27. Lactosylceramide Alpha-2, 3-Sialyltransferase, EC 2.4.99.9
   CMP-N-acetylneuraminate + GA2 => CMP + GM2  (cytosol)
   Genes: ST6GALNAC2 or ST3GAL5

28. Alpha-N-Acetylneuraminate Alpha-2, 8-Sialyltransferase, EC 2.4.99.8
   CMP-N-acetylneuraminate + GM2 => CMP + GD2  (cytosol)
   Genes: ST8SIA1

29. Ganglioside Galactosyltransferase, EC 2.4.1.62
   GD2 + UDP-galactose => GD1b + UDP  (cytosol)
   Genes: B3GALT4 or B3GALT4

30. Alpha-N-Acetylneuraminate Alpha-2, 8-Sialyltransferase, EC 2.4.99.8
   CMP-N-acetylneuraminate + GM3 => CMP + GD3  (cytosol)
   Genes: ST8SIA1

31. (N-Acetylneuraminyl)-Galactosylglucosylceramide N-Acetylgalactosaminyltransferase, EC 2.4.1.92
   GD3 + UDP-N-acetyl-D-galactosamine => GD2 + UDP  (cytosol)
   Genes: B4GALNT1

32. Alpha-N-Acetylneuraminate Alpha-2, 8-Sialyltransferase, EC 2.4.99.8, 2.4.99.-
   CMP-N-acetylneuraminate + GD3 => CMP + GT3  (cytosol)
   Genes: ST8SIA5 or ST8SIA1

33. HMR_0856, EC 2.4.1.92
   GT3 + UDP-N-acetyl-D-galactosamine => GT2 + UDP  (cytosol)
   Genes: B4GALNT1

34. HMR_0857, EC 2.4.1.62
   GT2 + UDP-galactose => GT1c + UDP  (cytosol)
   Genes: B3GALT4 or B3GALT4

35. HMR_0858
   CMP-N-acetylneuraminate + GT1c => CMP + GQ1c  (cytosol)

36. Beta-Galactosidase, EC 3.2.1.23
   GA1 + H2O => GA2 + galactose  (cytosol)
   Genes: LCT or GLB1L or GLB1

37. Lactosylceramide Alpha-2, 3-Sialyltransferase, EC 2.4.99.9
   CMP-N-acetylneuraminate + GA1 => CMP + GM1  (cytosol)
   Genes: ST3GAL5

Genes: B4GALNT1, B3GALT4, ST3GAL1, ST3GAL4, ST3GAL2, LCT, GLB1L, GLB1, ST3GAL5, HEXB, HEXDC, HEXA, ST8SIA5, ST6GALNAC5, ST6GALNAC4, ST6GALNAC6, ST6GALNAC3, NEU2, NEU3, NEU4, NEU1, ST8SIA1, ST6GALNAC2, GAL3ST1

Subsystem: Glycosphingolipid biosynthesis-ganglio series